One subsystem of Path2Models BMID000000142528, a genome-scale metabolic model of Streptococcus suis (strain JS14): 11 reactions and 7 genes.
The model assigns no subsystems; reactions are grouped by the KEGG pathway of their KEGG reaction, so a group may be only a fragment of its pathway. Arrows are two-way because the pipeline did not curate directions.

- H(+) + nicotinate + alpha-D-ribose 1-phosphate(2-) ⇌ beta-D-ribosylnicotinate + phosphate in the intracellular. Nicotinate D-ribonucleoside:orthophosphate ribosyltransferase (EC 2.4.2.1), encoded by SSUJS14_1415 or SSUJS14_1416.
- nicotinate beta-D-ribonucleotide + H2O ⇌ beta-D-ribosylnicotinate + phosphate in the intracellular. Nicotinate D-ribonucleotide phosphohydrolase (EC 3.1.3.5), encoded by SSUJS14_1507.
- H(+) + nicotinate + 5-phosphoribosyl diphosphate ⇌ diphosphate(3-) + nicotinate beta-D-ribonucleotide in the intracellular. Nicotinate D-ribonucleotide:diphosphate phosphoribosyltransferase (EC 2.4.2.11), encoded by SSUJS14_1643.
- H(+) + nicotinate beta-D-ribonucleotide + ATP ⇌ diphosphate(3-) + deamido-NAD(2-) in the intracellular. ATP:nicotinamide-nucleotide adenylyltransferase (EC 2.7.7.1, 2.7.7.18), encoded by SSUJS14_0347.
- H(+) + diphosphate(3-) + AMP + NAD(+) ⇌ NH4(+) + ATP + deamido-NAD(2-) in the intracellular. deamido-NAD+:ammonia ligase (AMP-forming) (EC 6.3.1.5, 6.3.5.1), encoded by SSUJS14_1644.
- H2O + ATP + deamido-NAD(2-) + L-glutamine zwitterion ⇌ H(+) + diphosphate(3-) + AMP + NAD(+) + L-glutamate in the intracellular. Deamido-NAD+:L-glutamine amido-ligase (AMP-forming) (EC 6.3.1.5, 6.3.5.1), encoded by SSUJS14_1644.
- H(+) + ATP + beta-nicotinamide D-ribonucleotide ⇌ diphosphate(3-) + NAD(+) in the intracellular. ATP:nicotinamide-nucleotide adenylyltransferase (EC 2.7.7.1, 2.7.7.18), encoded by SSUJS14_0347.
- H(+) + NADP(+) + ADP ⇌ ATP + NAD(+) in the intracellular. ATP:NAD+ 2'-phosphotransferase (EC 2.7.1.23), encoded by SSUJS14_1040.
- NADPH + NAD(+) ⇌ NADH(2-) + NADP(+) in the intracellular. NADPH:NAD+ oxidoreductase (EC 1.6.1.1, 1.6.1.2), encoded by SSUJS14_1040.
- H2O + beta-nicotinamide D-ribonucleotide ⇌ beta-nicotinamide D-riboside + phosphate in the intracellular. Nicotinamide ribonucleotide phosphohydrolase (EC 3.1.3.5), encoded by SSUJS14_1507.
- H(+) + nicotinamide + alpha-D-ribose 1-phosphate(2-) ⇌ beta-nicotinamide D-riboside + phosphate in the intracellular. N-Ribosylnicotinamide:orthophosphate ribosyltransferase (EC 2.4.2.1), encoded by SSUJS14_1415 or SSUJS14_1416.

Subsystem: Nicotinate and nicotinamide metabolism